One subsystem of AGORA2 Streptococcus mutans TCI 123, a genome-scale metabolic model of Streptococcus mutans TCI 123, version 2.01: 18 reactions.

1. Chorismate pyruvate lyase, EC 4.1.3.40
   chorismate => 4-hydroxybenzoate + Pyruvate  (cytosol)

2. Hydroxybenzoate octaprenyltransferase, EC 2.5.1.39
   4-hydroxybenzoate + all-trans-Octaprenyl diphosphate => 3-Octaprenyl-4-hydroxybenzoate + Diphosphate  (cytosol)

3. Octaprenyl-hydroxybenzoate decarboxylase, EC 4.1.1.-
   3-Octaprenyl-4-hydroxybenzoate + proton => 2-Octaprenylphenol + Carbon dioxide  (cytosol)

4. 2-Octaprenylphenol hydroxylase (anaerobic)
   2-Octaprenylphenol + 2 ATP + 3 Water + Nicotinamide adenine dinucleotide => 2-Octaprenyl-6-hydroxyphenol + 2 ADP + 3 proton + Nicotinamide adenine dinucleotide - reduced + 2 hydrogenphosphate  (cytosol)

5. 2-octaprenyl-6-hydroxyphenol methylase, EC 2.1.1.222, 2.1.1.64
   2-Octaprenyl-6-hydroxyphenol + S-Adenosyl-L-methionine => 2-Octaprenyl-6-methoxyphenol + S-Adenosyl-L-homocysteine + proton  (cytosol)

6. 2-octaprenyl-6-methoxyphenol hydroxylase (anaerobic), EC 1.14.13.-
   2-Octaprenyl-6-methoxyphenol + 2 ATP + 3 Water + Nicotinamide adenine dinucleotide => 2-Octaprenyl-6-methoxy-1,4-benzoquinol + 2 ADP + 3 proton + Nicotinamide adenine dinucleotide - reduced + 2 hydrogenphosphate  (cytosol)

7. 2-Octaprenyl-6-methoxy-benzoquinol methylase, EC 2.1.1.201
   2-Octaprenyl-6-methoxy-1,4-benzoquinol + S-Adenosyl-L-methionine => 2-Octaprenyl-3-methyl-6-methoxy- 1,4-benzoquinol + S-Adenosyl-L-homocysteine + proton  (cytosol)

8. 2-Octaprenyl-3-methyl-6-methoxy-1,4-benzoquinol hydroxylase (anaerobic), EC 1.14.13.-
   2-Octaprenyl-3-methyl-6-methoxy- 1,4-benzoquinol + 2 ATP + 3 Water + Nicotinamide adenine dinucleotide => 2-Octaprenyl-3-methyl-5-hydroxy-6-methoxy-1,4-benzoquinol + 2 ADP + 3 proton + Nicotinamide adenine dinucleotide - reduced + 2 hydrogenphosphate  (cytosol)

9. 3-Dimethylubiquinonol 3-methyltransferase, EC 2.1.1.64
   2-Octaprenyl-3-methyl-5-hydroxy-6-methoxy-1,4-benzoquinol + S-Adenosyl-L-methionine => S-Adenosyl-L-homocysteine + proton + Ubiquinol-8  (cytosol)

10. S-adenosylmethione:2-demthylmenaquinone methyltransferase (menaquinone 7), reversed, EC 2.1.1.163
   S-Adenosyl-L-homocysteine + proton + Menaquinone 7 => 2-Demethylmenaquinone 7 + S-Adenosyl-L-methionine  (cytosol)

11. 1,4-dihydroxy-2-naphthoate polyprenyltransferase, EC 2.5.1.74
   2-Demethylmenaquinone 7 + Carbon dioxide + Nicotinamide adenine dinucleotide - reduced + Diphosphate => 1,4-Dihydroxy-2-naphthoate + all-trans-Heptaprenyl diphosphate + Nicotinamide adenine dinucleotide  (cytosol)

12. 1,4-dihydroxy-2-naphthoate octaprenyltransferase, EC 2.5.1.74
   1,4-Dihydroxy-2-naphthoate + proton + all-trans-Octaprenyl diphosphate => 2-Demethylmenaquinol 8 + Carbon dioxide + Diphosphate  (cytosol)

13. S-adenosylmethione:2-demthylmenaquinone methyltransferase (menaquinone 8)
   2-Demethylmenaquinone 8 + S-Adenosyl-L-methionine => S-Adenosyl-L-homocysteine + proton + Menaquinone 8  (cytosol)

14. 2 succinyl 6 hydroxy 2 4 cyclohexadiene 1 carboxylate synthase, EC 4.2.99.20, 2.2.1.9
   2-Oxoglutarate + proton + Isochorismate <=> 2-Succinyl-6-hydroxy-2,4-cyclohexadiene-1-carboxylate + Carbon dioxide + Pyruvate  (cytosol)

15. O-succinylbenzoate-CoA synthase, EC 4.2.1.-
   2-Succinyl-6-hydroxy-2,4-cyclohexadiene-1-carboxylate => Water + o-Succinylbenzoate  (cytosol)

16. o-succinylbenzoate-CoA ligase, EC 6.2.1.26
   ATP + Coenzyme A + o-Succinylbenzoate => AMP + Diphosphate + O-Succinylbenzoyl-CoA  (cytosol)

17. naphthoate synthase, EC 4.1.3.36
   O-Succinylbenzoyl-CoA => Coenzyme A + 1,4-Dihydroxy-2-naphthoate  (cytosol)

18. isochorismate synthase, EC 5.4.99.6
   chorismate <=> Isochorismate  (cytosol)

Subsystem: Ubiquinone and other terpenoid-quinone biosynthesis